Cardiolipin Biosynthesis CL(12:0/i-19:0/a-21:0/a-25:0) (SMP0269134)

Organism: Mus musculus
Category: Metabolite Pathway / Metabolic

Summary:
Cardiolipin (CL) is an important component of the inner mitochondrial membrane where it constitutes about 20% of the total lipid composition. It is essential for the optimal function of numerous enzymes that are involved in mitochondrial energy metabolism (Wikipedia). Cardiolipin biosynthesis occurs mainly in the mitochondria, but there also exists an alternative synthesis route for CDP-diacylglycerol that takes place in the endoplasmic reticulum. This second route may supplement this pathway. All membrane-localized enzymes are coloured dark green in the image. First, dihydroxyacetone phosphate (or glycerone phosphate) from glycolysis is used by the cytosolic enzyme glycerol-3-phosphate dehydrogenase [NAD(+)] to synthesize sn-glycerol 3-phosphate. Second, the mitochondrial outer membrane enzyme glycerol-3-phosphate acyltransferase esterifies an acyl-group to the sn-1 position of sn-glycerol 3-phosphate to form 1-acyl-sn-glycerol 3-phosphate (lysophosphatidic acid or LPA). Third, the enzyme 1-acyl-sn-glycerol-3-phosphate acyltransferase converts LPA into phosphatidic acid (PA or 1,2-diacyl-sn-glycerol 3-phosphate) by esterifying an acyl-group to the sn-2 position of the glycerol backbone. PA is then transferred to the inner mitochondrial membrane to continue cardiolipin synthesis. Fourth, magnesium-dependent phosphatidate cytidylyltransferase catalyzes the conversion of PA into CDP-diacylglycerol. Fifth, CDP-diacylglycerol--glycerol-3-phosphate 3-phosphatidyltransferase synthesizes phosphatidylglycerophosphate (PGP). Sixth, phosphatidylglycerophosphatase and protein-tyrosine phosphatase dephosphorylates PGP to form phosphatidylglycerol (PG). Last, cardiolipin synthase catalyzes the synthesis of cardiolipin by transferring a phosphatidyl group from a second CDP-diacylglycerol to PG. It requires a divalent metal cation cofactor.

References:
PMID 3027100, PMID 3755721, PMID 3015943, PMID 1721057, PMID 16682971, PMID 16141072